One subsystem of Diaphorobacter-nitroreducens (paromita98/RECONSTRUCTION-OF-GENOME-SCALE-METABOLIC-MODEL), a genome-scale metabolic model of Diaphorobacter nitroreducens: 6 reactions and 3 genes.

reaction | equation | compartment | EC | gene rule | PMID
ATP:nicotinamide-nucleotide adenylyltransferase | ATP + Nicotinamide ribonucleotide ⇌ PPi + NAD | cytosol | 2.7.7.18 | - | -
glycerone phosphate:iminosuccinate alkyltransferase (cyclizing) | Iminoaspartate + Glycerone-phosphate → 2 H2O + Phosphate + Quinolinate | cytosol | 2.5.1.72 | NZ_CP016278_1_3979240_3980307 | -
Nicotinate-nucleotide:pyrophosphate phosphoribosyltransferase (carboxylating) | H+ + PRPP + Quinolinate → PPi + CO2 + Nicotinate ribonucleotide | cytosol | 2.4.2.19 | NZ_CP016278_1_3978330_3979139 | -
ATP:nicotinamide-nucleotide adenylyltransferase | ATP + Nicotinate ribonucleotide ⇌ PPi + Deamido-NAD | cytosol | 2.7.7.18 | - | -
deamido-NAD+:ammonia ligase (AMP-forming) | NH3 + ATP + Deamido-NAD → PPi + 2 H+ + NAD + AMP | cytosol | 6.3.5.1 | NZ_CP016278_1_752675_754318 | -
Deamido-NAD+:L-glutamine amido-ligase (AMP-forming) | H2O + ATP + L-Glutamine + Deamido-NAD → PPi + 2 H+ + NAD + L-Glutamate + AMP | cytosol | 6.3.5.1 | NZ_CP016278_1_752675_754318 | -

Genes: NZ_CP016278_1_752675_754318, NZ_CP016278_1_3978330_3979139, NZ_CP016278_1_3979240_3980307

Subsystem: NAD de novo biosynthesis IV (anaerobic)